Phosphonate and phosphinate metabolism in an organism or community that the file does not name
Subsystem of S63_minglc_871_04-11-2021 (andreas-wagner-uzh/community-assembly-2022), a genome-scale metabolic model of an organism or community that the file does not name. It holds 4 reactions.
The model file names no subsystems; reactions are grouped by the subsystem or pathway that their identifiers have in BiGG, VMH, KEGG or MetaCyc, so a group may be only a fragment of its pathway.

- Phosphoenolpyruvate <-> 3-Phosphonopyruvate in the cytosol. Phosphoenolpyruvate 2,3-phosphonomutase, no gene assigned.
- H2O + 3-Phosphonopyruvate <-> Phosphate + Pyruvate in the cytosol. rxn11734, no gene assigned.
- L-Glutamate + 3-Phosphonopyruvate -> 2-Oxoglutarate + Phosphonoalanine in the cytosol. rxn02844, no gene assigned.
- H2O2 + Ciliatine -> Phosphate + etha in the cytosol. rxn02962, no gene assigned.